426430.24 (emmamglass/PATHGENN): Taurine and hypotaurine metabolism
Organism: Staphylococcus aureus subsp. aureus str. Newman
3 reactions and 4 genes.
The model file names no subsystems; reactions are grouped by the subsystem or pathway that their identifiers have in BiGG, VMH, KEGG or MetaCyc, so a group may be only a fragment of its pathway.
Gene identifiers with a prefix, such as sae:NWMN_0147, appear to be sequence matches in KEGG and can belong to other species.

1. (5-L-Glutamyl)-Peptide:Taurine 5-Glutamyltransferase, EC 2.3.2.2
   Taurine + (5-L-Glutamyl)-peptide ⇌ 5-Glutamyl-taurine + Peptide  (cytosol)
   Genes: sae:NWMN_0147

2. Acetate Kinase (Ec:2.7.2.1), EC 2.7.2.15
   ATP + Acetate ⇌ ADP + Acetylphosphate  (cytosol)
   Genes: sam:MW1654

3. Acetyl-Coa:Phosphate Acetyltransferase, EC 2.3.1.8
   Phosphate + Acetyl-CoA ⇌ CoA + Acetylphosphate  (cytosol)
   Genes: orh:Ornrh_2294 or sau:SA0545

Genes: sae:NWMN_0147, sam:MW1654, orh:Ornrh_2294, sau:SA0545